One subsystem of AGORA 1.03 Bilophila wadsworthia 3_1_6, a genome-scale metabolic model of Bilophila wadsworthia 3_1_6: 7 reactions and 12 genes.

1. glutamate racemase, EC 5.1.1.3
   D-Glutamate <-> L-glutamate(1-)  (cytosol)
   Genes: 563192.3.peg.2468

2. Glutamine Synthetase, EC 6.3.1.2
   ATP + L-glutamate(1-) + Ammonium -> ADP + L-glutamine + H+ + phosphate  (cytosol)
   Genes: 563192.3.peg.2705 or 563192.3.peg.916

3. L-Glutamate:NADP+ oxidoreductase (transaminating)
   2 L-glutamate(1-) + NADP+ <-> 2-Oxoglutarate + L-glutamine + H+ + NADPH  (cytosol)
   Genes: (563192.3.peg.1543 and 563192.3.peg.3225 and 563192.3.peg.3419 and 563192.3.peg.3421 and 563192.3.peg.3619 and 563192.3.peg.3620) or (563192.3.peg.1543 and 563192.3.peg.3323) or (563192.3.peg.1543 and 563192.3.peg.3323 and 563192.3.peg.3619 and 563192.3.peg.3620) or (563192.3.peg.3225 and 563192.3.peg.3323) or (563192.3.peg.3619 and 563192.3.peg.3620)

4. glutamate dehydrogenase (NADP), EC 1.4.1.13, 1.4.1.3, 1.4.1.4
   L-glutamate(1-) + H2O + NADP+ <-> 2-Oxoglutarate + H+ + NADPH + Ammonium  (cytosol)
   Genes: 563192.3.peg.997

5. glutamate synthase (NADPH), EC 1.4.1.13
   2-Oxoglutarate + L-glutamine + H+ + NADPH -> 2 L-glutamate(1-) + NADP+  (cytosol)
   Genes: (563192.3.peg.3225 or 563192.3.peg.3323 or 563192.3.peg.3419 or 563192.3.peg.3421 or 563192.3.peg.3619) and (563192.3.peg.3620 or 563192.3.peg.1543)

6. 1-pyrroline-5-carboxylate dehydrogenase, EC 1.2.1.88, 1.5.1.12
   1-Pyrroline-5-carboxylate + 2 H2O + NAD+ -> L-glutamate(1-) + H+ + NADH  (cytosol)
   Genes: 563192.3.peg.383

7. 1-pyrroline-5-carboxylate dehydrogenase, EC 1.2.1.88, 1.5.1.12
   L-Glutamate 5-semialdehyde + H2O + NAD+ -> L-glutamate(1-) + 2 H+ + NADH  (cytosol)
   Genes: 563192.3.peg.383

Genes: 563192.3.peg.2705, 563192.3.peg.916, 563192.3.peg.997, 563192.3.peg.1543, 563192.3.peg.3225, 563192.3.peg.3419, 563192.3.peg.3421, 563192.3.peg.3619, 563192.3.peg.3620, 563192.3.peg.3323, 563192.3.peg.2468, 563192.3.peg.383

Subsystem: Glutamate metabolism